One subsystem of AGORA2 Staphylococcus epidermidis NIH06004, a genome-scale metabolic model of Staphylococcus epidermidis NIH06004, version 2.01: 13 reactions and 19 genes.

- N2-Acetyl-L-aminoadipyl-delta-phosphate + NADPH -> N2-Acetyl-L-aminoadipate semialdehyde + NADP+ + phosphate in the cytosol. Lysine biosynthesis AAA pathway 2/AcetylCoA to Lysine, encoded by EQW00_RS07295 [WP_001831123.1] or HMPREF1389_RS04065.
- H2O + Lysopine + NADP+ <-> H+ + L-lysine + NADPH + Pyruvate in the cytosol. N2-(D-1-carboxylethyl)-L-lysine:NADP+ oxidoreductase (L-lysine-forming), encoded by HMPREF1389_RS03555 or proC [WP_001831307.1].
- H+ + L-lysine -> 1,5-Diaminopentane + CO2 in the cytosol. lysine decarboxylase (EC 4.1.1.18), encoded by HMPREF1389_RS00805.
- L-Aspartate 4-semialdehyde + Pyruvate <-> 4-hydroxy-tetrahydrodipicolinate + H2O + H+ in the cytosol. 4-hydroxy-tetrahydrodipicolinate synthase, encoded by 1155134.3.1715.peg.
- 4-hydroxy-tetrahydrodipicolinate + H+ + NADH <-> H2O + NAD+ + 2,3,4,5-Tetrahydrodipicolinate in the cytosol. 4-hydroxy-tetrahydrodipicolinate reductase, encoded by 1155134.3.1716.peg.
- L-glutamate + H2O + H+ + 2,3,4,5-Tetrahydrodipicolinate -> LL-2,6-Diaminoheptanedioate + 2-Oxoglutarate in the cytosol. L,L-diaminopimelate aminotransferase (irreversible), encoded by 1155134.3.1717.peg.
- LL-2,6-Diaminoheptanedioate <-> meso-2,6-Diaminoheptanedioate in the cytosol. diaminopimelate epimerase (EC 5.1.1.7), encoded by HMPREF1389_RS04040 or cntK [WP_001830571.1].
- meso-2,6-Diaminoheptanedioate + H+ -> CO2 + L-lysine in the cytosol. diaminopimelate decarboxylase (EC 4.1.1.20), encoded by 1155134.3.1984_21.peg or 1155134.3.819.peg.
- 2-Oxoglutarate + N6-Acetyl-LL-2,6-diaminoheptanedioate <-> N Acetyl L 2 amino 6 oxopimelate + L-glutamate in the cytosol. Acetyl-L,L-diaminopimelate aminotransferase (EC 2.6.1.-), encoded by 1155134.3.1607.peg or 1155134.3.1718.peg.
- D-lysine <-> 2,5-Diaminohexanoate in the cytosol. D-2,6-Diaminohexanoic acid 5,6-aminomutase, encoded by hemL [WP_002456470.1] or EQW00_RS04975 [WP_001830429.1].
- H2O + N6-Acetyl-LL-2,6-diaminoheptanedioate -> LL-2,6-Diaminoheptanedioate + Acetate in the cytosol. N-acetyl-L,L-diaminopimelate deacetylase irreversible, encoded by 1155134.3.1719_18.peg.
- 2-Oxocarboxylate + D-lysine <-> 6-amino-2-oxohexanoic acid + D-Amino acid + H+ in the cytosol. D-Lysine:2-oxocarboxylate aminotransferase, encoded by WP_002505202.1.
- 2-oxoadipate(2-) + NAD+ + Ammonium <-> 2-aminomuconate(2-) + H2O + H+ + NADH in the cytosol. rxn01421, encoded by WP_002438089.1.

Subsystem: Lysine metabolism